# Cardiolipin Biosynthesis CL(a-13:0/18:2(9Z,11Z)/i-13:0/i-15:0) (SMP0043456, PW044360)

Organism: Homo sapiens
Category: Metabolite Pathway / Disease

## Steps
1. NADH + Dihydroxyacetone phosphate + Hydrogen Ion => NAD + Glycerol 3-phosphate; catalyst: Glycerol-3-phosphate dehydrogenase [NAD(+)], cytoplasmic (GPD1)
2. Anteisotridecanoyl-CoA + Glycerol 3-phosphate => Coenzyme A + LPA(a-13:0/0:0); catalyst: Glycerol-3-phosphate acyltransferase 1, mitochondrial (GPAM)
3. LPA(a-13:0/0:0) + (9Z,11Z)-Octadecadienoyl-CoA => Coenzyme A + PA(a-13:0/18:2(9Z,11Z)); catalyst: 1-acyl-sn-glycerol-3-phosphate acyltransferase epsilon (AGPAT5)
4. Cytidine triphosphate + PA(a-13:0/18:2(9Z,11Z)) => CDP-DG(a-13:0/18:2(9Z,11Z)) + Pyrophosphate; catalyst: Phosphatidate cytidylyltransferase 2 (CDS2); EC 2.7.7.41
5. CDP-DG(a-13:0/18:2(9Z,11Z)) + Glycerol 3-phosphate => Cytidine monophosphate + PGP(a-13:0/18:2(9Z,11Z)); catalyst: CDP-diacylglycerol--glycerol-3-phosphate 3-phosphatidyltransferase, mitochondrial (PGS1); EC 2.7.8.5
6. Water + PGP(a-13:0/18:2(9Z,11Z)) => PG(a-13:0/18:2(9Z,11Z)) + Phosphate; catalyst: Phosphatidylglycerophosphatase and protein-tyrosine phosphatase 1 (PTPMT1)
7. PG(a-13:0/18:2(9Z,11Z)) + CDP-DG(i-13:0/i-15:0) => Cytidine monophosphate + CL(a-13:0/18:2(9Z,11Z)/i-13:0/i-15:0); catalyst: Cardiolipin synthase (CRLS1)

## Linked pathways
Glycolysis via Dihydroxyacetone phosphate

## Proteins
Phosphatidate cytidylyltransferase 2 (CDS2, O95674); Cardiolipin synthase (CRLS1, Q9UJA2); CDP-diacylglycerol--glycerol-3-phosphate 3-phosphatidyltransferase, mitochondrial (PGS1, Q32NB8); Glycerol-3-phosphate acyltransferase 1, mitochondrial (GPAM, Q9HCL2); Glycerol-3-phosphate dehydrogenase [NAD(+)], cytoplasmic (GPD1, P21695); Phosphatidylglycerophosphatase and protein-tyrosine phosphatase 1 (PTPMT1, Q8WUK0); 1-acyl-sn-glycerol-3-phosphate acyltransferase epsilon (AGPAT5, Q9NUQ2)

## Metabolites
(9Z,11Z)-Octadecadienoyl-CoA; Anteisotridecanoyl-CoA; CDP-DG(a-13:0/18:2(9Z,11Z)); CDP-DG(i-13:0/i-15:0); CL(a-13:0/18:2(9Z,11Z)/i-13:0/i-15:0); Coenzyme A; Cytidine monophosphate; Cytidine triphosphate; Dihydroxyacetone phosphate; Glycerol 3-phosphate; Hydrogen Ion; LPA(a-13:0/0:0); NAD; NADH; PA(a-13:0/18:2(9Z,11Z)); PG(a-13:0/18:2(9Z,11Z)); PGP(a-13:0/18:2(9Z,11Z)); Phosphate; Pyrophosphate; Water

## Summary
Cardiolipin (CL) is an important component of the inner mitochondrial membrane where it constitutes about 20% of the total lipid composition. It is essential for the optimal function of numerous enzymes that are involved in mitochondrial energy metabolism. (Wikipedia) Cardiolipin biosynthesis occurs mainly in the mitochondria, but there also exists an alternative synthesis route for CDP-diacylglycerol that takes place in the endoplasmic reticulum. This second route may supplement this pathway. All membrane-localized enzymes are coloured dark green in the image. First, dihydroxyacetone phosphate (or glycerone phosphate) from glycolysis is used by the cytosolic enzyme glycerol-3-phosphate dehydrogenase [NAD(+)] to synthesize sn-glycerol 3-phosphate. Second, the mitochondrial outer membrane enzyme glycerol-3-phosphate acyltransferase esterifies an acyl-group to the sn-1 position of sn-glycerol 3-phosphate to form 1-acyl-sn-glycerol 3-phosphate (lysophosphatidic acid or LPA). Third, the enzyme 1-acyl-sn-glycerol-3-phosphate acyltransferase converts LPA into phosphatidic acid (PA or 1,2-diacyl-sn-glycerol 3-phosphate) by esterifying an acyl-group to the sn-2 position of the glycerol backbone. PA is then transferred to the inner mitochondrial membrane to continue cardiolipin synthesis. Fourth, magnesium-dependent phosphatidate cytidylyltransferase catalyzes the conversion of PA into CDP-diacylglycerol. Fifth, CDP-diacylglycerol--glycerol-3-phosphate 3-phosphatidyltransferase synthesizes phosphatidylglycerophosphate (PGP). Sixth, phosphatidylglycerophosphatase and protein-tyrosine phosphatase dephosphorylates PGP to form phosphatidylglycerol (PG). Last, cardiolipin synthase catalyzes the synthesis of cardiolipin by transferring a phosphatidyl group from a second CDP-diacylglycerol to PG. It requires a divalent metal cation cofactor. Newly synthesized cardiolipins undergo remodeling, a process carried out by the enzyme tafazzin. A mutated tafazzin gene disrupts this post-synthetic remodeling and causes Barth syndrome (BTHS), an X-linked human disease (PMID: 16973164). BTHS patients seem to lack acyl specificity and consequently, many potential cardiolipin species can exist (PMID: 16226238).

## References
PMID 16678169, PMID 21173190, PMID 22409430, PMID 18238778, PMID 16460752, PMID 24549054, PMID 7772607, PMID 14702039, PMID 17974005